Pathway: Microbial metabolism in diverse environments - Halorubrum lacusprofundi (part 1 of 2)
KEGG pathway hla01120
Organism: Halorubrum lacusprofundi (Prokaryotes > Archaea > Methanobacteriota > Halorubrum)
Projected from a reference pathway through KEGG orthologs, so not all of it need apply to this organism.
Class: Pathway map

F420 biosynthesis, archaea (module M00378, complete in this genome)
(1) 5-Amino-6-(1-D-ribitylamino)uracil <=> 5-Amino-5-(4-hydroxybenzyl)-6-(D-ribitylimino)-5,6-dihydrouracil. 5-Amino-6-(1-D-ribitylamino)uracil + L-Tyrosine + S-Adenosyl-L-methionine <=> 5-Amino-5-(4-hydroxybenzyl)-6-(D-ribitylimino)-5,6-dihydrouracil + Iminoglycine + L-Methionine + 5'-Deoxyadenosine (R12161, EC 2.5.1.147). Catalysed by 5-amino-6-(D-ribitylamino)uracil---L-tyrosine 4-hydroxyphenyl transferase: Hlac_2018.
(2) 5-Amino-5-(4-hydroxybenzyl)-6-(D-ribitylimino)-5,6-dihydrouracil <=> 7,8-Didemethyl-8-hydroxy-5-deazariboflavin. 5-Amino-5-(4-hydroxybenzyl)-6-(D-ribitylimino)-5,6-dihydrouracil + S-Adenosyl-L-methionine <=> 7,8-Didemethyl-8-hydroxy-5-deazariboflavin + Ammonia + L-Methionine + 5'-Deoxyadenosine (R12162, EC 4.3.1.32). Catalysed by 7,8-didemethyl-8-hydroxy-5-deazariboflavin synthase: Hlac_1894.
(3) New starting compound: (2S)-2-Phospholactate <=> (2S)-Lactyl-2-diphospho-5'-guanosine. (2S)-2-Phospholactate + GTP <=> (2S)-Lactyl-2-diphospho-5'-guanosine + Diphosphate (R09397, EC 2.7.7.68). Catalysed by 2-phospho-L-lactate/phosphoenolpyruvate guanylyltransferase: Hlac_1893.
(4) (2S)-Lactyl-2-diphospho-5'-guanosine + 7,8-Didemethyl-8-hydroxy-5-deazariboflavin <=> Coenzyme F420-0. 7,8-Didemethyl-8-hydroxy-5-deazariboflavin + (2S)-Lactyl-2-diphospho-5'-guanosine <=> Coenzyme F420-0 + GMP (R09398, EC 2.7.8.28). Catalysed by LPPG:FO 2-phospho-L-lactate transferase: Hlac_2334.
(5) Coenzyme F420-0 <=> Coenzyme F420-1. Coenzyme F420-0 + GTP + L-Glutamate <=> Coenzyme F420-1 + GDP + Orthophosphate (R09399, EC 6.3.2.31). Catalysed by coenzyme F420-0:L-glutamate ligase / coenzyme F420-1:gamma-L-glutamate ligase: Hlac_1679.
(6) Coenzyme F420-1 <=> Coenzyme F420. Coenzyme F420-1 + GTP + L-Glutamate <=> Coenzyme F420 + GDP + Orthophosphate (R09400, EC 6.3.2.34). Catalysed by coenzyme F420-0:L-glutamate ligase / coenzyme F420-1:gamma-L-glutamate ligase: Hlac_1679.

Semi-phosphorylative Entner-Doudoroff pathway, gluconate => glycerate-3P (module M00308, complete in this genome)
(1) D-Gluconic acid <=> 2-Dehydro-3-deoxy-D-gluconate. D-Gluconic acid <=> 2-Dehydro-3-deoxy-D-gluconate + H2O (R01538, EC 4.2.1.140). Catalysed by gluconate/galactonate dehydratase: Hlac_1300, Hlac_2579.
(2) 2-Dehydro-3-deoxy-D-gluconate <=> 2-Dehydro-3-deoxy-6-phospho-D-gluconate. ATP + 2-Dehydro-3-deoxy-D-gluconate <=> ADP + 2-Dehydro-3-deoxy-6-phospho-D-gluconate (R01541, EC 2.7.1.45). Catalysed by 2-dehydro-3-deoxygluconokinase: Hlac_0463, Hlac_2870.
(3) 2-Dehydro-3-deoxy-6-phospho-D-gluconate <=> D-Glyceraldehyde 3-phosphate + Pyruvate (R05605, EC 4.1.2.14). Catalysed by 2-dehydro-3-deoxyphosphogluconate aldolase / (4S)-4-hydroxy-2-oxoglutarate aldolase: Hlac_0151, Hlac_2860.
(4) D-Glyceraldehyde 3-phosphate <=> 3-Phospho-D-glyceroyl phosphate. D-Glyceraldehyde 3-phosphate + Orthophosphate + NAD+ <=> 3-Phospho-D-glyceroyl phosphate + NADH + H+ (R01061, EC 1.2.1.12, 1.2.1.59). Catalysed by glyceraldehyde 3-phosphate dehydrogenase (phosphorylating): Hlac_2371; glyceraldehyde-3-phosphate dehydrogenase (NAD(P)+) (phosphorylating): Hlac_1672. Alternatively: D-Glyceraldehyde 3-phosphate + Orthophosphate + NADP+ <=> 3-Phospho-D-glyceroyl phosphate + NADPH + H+ (R01063, EC 1.2.1.59). Catalysed by glyceraldehyde-3-phosphate dehydrogenase (NAD(P)+) (phosphorylating): Hlac_1672.
(5) 3-Phospho-D-glyceroyl phosphate <=> 3-Phospho-D-glycerate. ATP + 3-Phospho-D-glycerate <=> ADP + 3-Phospho-D-glyceroyl phosphate (R01512, EC 2.7.2.3). Catalysed by phosphoglycerate kinase: Hlac_2372.

Assimilatory nitrate reduction, nitrate => ammonia (module M00531, complete in this genome)
(1) Nitrate <=> Nitrite. Nitrite + Acceptor + H2O <=> Nitrate + Reduced acceptor (R00798, EC 1.7.99.-). Catalysed by nitrate reductase / nitrite oxidoreductase, alpha subunit: Hlac_1335; nitrate reductase / nitrite oxidoreductase, beta subunit: Hlac_1336; assimilatory nitrate reductase catalytic subunit: Hlac_1405.
(2) Nitrite <=> Ammonia. Ammonia + 2 H2O + 6 Oxidized ferredoxin <=> Nitrite + 6 Reduced ferredoxin + 6 H+ (R00790, EC 1.7.7.1). Catalysed by ferredoxin-nitrite reductase: Hlac_0864, Hlac_1407.

CAM (Crassulacean acid metabolism), dark (module M00168, complete in this genome)
(1) Phosphoenolpyruvate + CO2 <=> Oxaloacetate. Orthophosphate + Oxaloacetate <=> H2O + Phosphoenolpyruvate + CO2 (R00345, EC 4.1.1.31). Catalysed by phosphoenolpyruvate carboxylase: Hlac_2311.
(2) Oxaloacetate <=> (S)-Malate. (S)-Malate + NAD+ <=> Oxaloacetate + NADH + H+ (R00342, EC 1.1.1.37). Catalysed by malate dehydrogenase: Hlac_2649.

Reductive citrate cycle (Arnon-Buchanan cycle) (module M00173, partly present)
(1) Acetyl-CoA <=> Pyruvate. 2 Reduced ferredoxin + Acetyl-CoA + CO2 + 2 H+ <=> 2 Oxidized ferredoxin + Pyruvate + CoA (R01196, EC 1.2.7.1, 1.2.7.11). Catalysed by pyruvate ferredoxin oxidoreductase alpha subunit: Hlac_0891; pyruvate ferredoxin oxidoreductase beta subunit: Hlac_0890; 2-oxoglutarate/2-oxoacid ferredoxin oxidoreductase subunit alpha: Hlac_0928; 2-oxoglutarate/2-oxoacid ferredoxin oxidoreductase subunit beta: Hlac_0927.
(2) Pyruvate <=> Phosphoenolpyruvate. ATP + Pyruvate + H2O <=> AMP + Phosphoenolpyruvate + Orthophosphate (R00199, EC 2.7.9.2). Catalysed by pyruvate, water dikinase: Hlac_0592.
(3) Phosphoenolpyruvate <=> Oxaloacetate. Reaction R00345 (Hlac_2311), as in step 1 of module M00168.
(4) Oxaloacetate <=> (S)-Malate. Reaction R00342 (Hlac_2649), as in step 2 of module M00168.
(5) (S)-Malate <=> Fumarate. (S)-Malate <=> Fumarate + H2O (R01082, EC 4.2.1.2). Catalysed by fumarate hydratase, class II: Hlac_2205.
(6) Fumarate <=> Succinate. Quinone + Succinate <=> Hydroquinone + Fumarate (R02164, EC 1.3.5.1). Catalysed by succinate dehydrogenase flavoprotein subunit: Hlac_1990; succinate dehydrogenase iron-sulfur subunit: Hlac_1989; succinate dehydrogenase cytochrome b subunit: Hlac_1987; succinate dehydrogenase membrane anchor subunit: Hlac_1988.
(7) Succinate <=> Succinyl-CoA. ATP + Succinate + CoA <=> ADP + Orthophosphate + Succinyl-CoA (R00405, EC 6.2.1.5). Catalysed by succinyl-CoA synthetase alpha subunit: Hlac_2208; succinyl-CoA synthetase beta subunit: Hlac_2207.
(8) Succinyl-CoA <=> 2-Oxoglutarate. 2 Reduced ferredoxin + Succinyl-CoA + CO2 + 2 H+ <=> 2 Oxidized ferredoxin + 2-Oxoglutarate + CoA (R01197, EC 1.2.7.11, 1.2.7.3). Catalysed by 2-oxoglutarate/2-oxoacid ferredoxin oxidoreductase subunit alpha: Hlac_0928; 2-oxoglutarate/2-oxoacid ferredoxin oxidoreductase subunit beta: Hlac_0927.
(9) 2-Oxoglutarate <=> Isocitrate. Isocitrate + NADP+ <=> 2-Oxoglutarate + CO2 + NADPH + H+ (R00267, EC 1.1.1.42). Catalysed by isocitrate dehydrogenase: Hlac_2330.
(10) Isocitrate <=> cis-Aconitate. Isocitrate <=> cis-Aconitate + H2O (R01900, EC 4.2.1.3). Catalysed by aconitate hydratase: Hlac_0098, Hlac_3040.
(11) cis-Aconitate <=> Citrate. Citrate <=> cis-Aconitate + H2O (R01325, EC 4.2.1.3). Catalysed by aconitate hydratase: Hlac_0098, Hlac_3040.
(12) Citrate <=> (3S)-Citryl-CoA. Reaction R01322. No gene is listed for this step.
(13) (3S)-Citryl-CoA <=> Oxaloacetate + Acetyl-CoA. Reaction R00354. No gene is listed for this step.

Dicarboxylate-hydroxybutyrate cycle (module M00374, partly present)
(1) Acetyl-CoA <=> Pyruvate. Reaction R01196 (Hlac_0891, Hlac_0890, Hlac_0928, Hlac_0927), as in step 1 of module M00173.
(2) Pyruvate <=> Phosphoenolpyruvate. Reaction R00199 (Hlac_0592), as in step 2 of module M00173.
(3) Phosphoenolpyruvate <=> Oxaloacetate. Reaction R00345 (Hlac_2311), as in step 1 of module M00168.
(4) Oxaloacetate <=> (S)-Malate. Reaction R00342 (Hlac_2649), as in step 2 of module M00168.
(5) (S)-Malate <=> Fumarate. Reaction R01082 (Hlac_2205), as in step 5 of module M00173.
(6) Fumarate <=> Succinate. Reaction R02164 (Hlac_1990, Hlac_1989, Hlac_1987, Hlac_1988), as in step 6 of module M00173.
(7) Succinate <=> Succinyl-CoA. Reaction R00405 (Hlac_2208, Hlac_2207), as in step 7 of module M00173.
(8) Succinyl-CoA <=> Succinate semialdehyde. Reaction R09280. No gene is listed for this step.
(9) Succinate semialdehyde <=> 4-Hydroxybutanoic acid. Reaction R09281. No gene is listed for this step.
(10) 4-Hydroxybutanoic acid <=> 4-Hydroxybutyryl-CoA. Reaction R09279. No gene is listed for this step.
(11) 4-Hydroxybutyryl-CoA <=> Crotonoyl-CoA. Reaction R10782. No gene is listed for this step.
(12) Crotonoyl-CoA <=> (S)-3-Hydroxybutanoyl-CoA. (S)-3-Hydroxybutanoyl-CoA <=> Crotonoyl-CoA + H2O (R03026, EC 4.2.1.17). Catalysed by enoyl-CoA hydratase / 3-hydroxyacyl-CoA dehydrogenase: Hlac_1743.
(13) (S)-3-Hydroxybutanoyl-CoA <=> Acetoacetyl-CoA. (S)-3-Hydroxybutanoyl-CoA + NAD+ <=> Acetoacetyl-CoA + NADH + H+ (R01975, EC 1.1.1.35). Catalysed by enoyl-CoA hydratase / 3-hydroxyacyl-CoA dehydrogenase: Hlac_1743.
(14) Acetoacetyl-CoA <=> Acetyl-CoA. 2 Acetyl-CoA <=> CoA + Acetoacetyl-CoA (R00238, EC 2.3.1.16, 2.3.1.9). Catalysed by acetyl-CoA C-acetyltransferase: Hlac_0628, Hlac_1006, Hlac_3523; acetyl-CoA acyltransferase: Hlac_1850.

Formaldehyde assimilation, serine pathway (module M00346, partly present)
(1) Glycine <=> L-Serine. 5,10-Methylenetetrahydrofolate + Glycine + H2O <=> Tetrahydrofolate + L-Serine (R00945, EC 2.1.2.1). Catalysed by glycine hydroxymethyltransferase: Hlac_2034.
(2) L-Serine <=> Hydroxypyruvate. L-Serine + Glyoxylate <=> Hydroxypyruvate + Glycine (R00588, EC 2.6.1.45). Catalysed by alanine-glyoxylate transaminase / serine-glyoxylate transaminase / serine-pyruvate transaminase: Hlac_1765.
(3) Hydroxypyruvate <=> D-Glycerate. Reaction R01388. No gene is listed for this step.
(4) D-Glycerate <=> 2-Phospho-D-glycerate. D-Glycerate + ATP <=> 2-Phospho-D-glycerate + ADP (R08572, EC 2.7.1.165). Catalysed by glycerate 2-kinase: Hlac_0380.
(5) 2-Phospho-D-glycerate <=> Phosphoenolpyruvate. 2-Phospho-D-glycerate <=> Phosphoenolpyruvate + H2O (R00658, EC 4.2.1.11). Catalysed by enolase 1/2/3: Hlac_1825.
(6) Phosphoenolpyruvate <=> Oxaloacetate. Reaction R00345 (Hlac_2311), as in step 1 of module M00168.
(7) Oxaloacetate <=> (S)-Malate. Reaction R00342 (Hlac_2649), as in step 2 of module M00168.
(8) (S)-Malate <=> L-Malyl-CoA. Reaction R01256. No gene is listed for this step.
(9) L-Malyl-CoA <=> Glyoxylate. Reaction R00473. No gene is listed for this step.
(10) Glyoxylate <=> Glycine. Reaction R00588 (Hlac_1765), as in step 2 of module M00346.

Non-phosphorylative Entner-Doudoroff pathway, gluconate/galactonate => glycerate (module M00309, partly present)
(1) D-Gluconic acid <=> 2-Dehydro-3-deoxy-D-gluconate. Reaction R01538 (Hlac_1300, Hlac_2579), as in step 1 of module M00308.
(2) 2-Dehydro-3-deoxy-D-gluconate <=> D-Glyceraldehyde + Pyruvate. Reaction R08570. No gene is listed for this step.
(3) New starting compound: D-Galactonate <=> 2-Dehydro-3-deoxy-D-galactonate. D-Galactonate <=> 2-Dehydro-3-deoxy-D-galactonate + H2O (R03033, EC 4.2.1.140, 4.2.1.6). Catalysed by galactonate dehydratase: Hlac_2866; gluconate/galactonate dehydratase: Hlac_1300, Hlac_2579.
(4) 2-Dehydro-3-deoxy-D-galactonate <=> D-Glyceraldehyde + Pyruvate. Reaction R10616. No gene is listed for this step.
(5) D-Glyceraldehyde <=> D-Glycerate. D-Glyceraldehyde + H2O + Oxidized ferredoxin <=> D-Glycerate + H+ + Reduced ferredoxin (R08571, EC 1.2.7.5). Catalysed by aldehyde:ferredoxin oxidoreductase: Hlac_1050, Hlac_1370, Hlac_1464.

Ectoine biosynthesis, aspartate => ectoine (module M00033, partly present)
(1) L-Aspartate <=> 4-Phospho-L-aspartate. ATP + L-Aspartate <=> ADP + 4-Phospho-L-aspartate (R00480, EC 2.7.2.4). Catalysed by aspartate kinase: Hlac_2743.
(2) 4-Phospho-L-aspartate <=> L-Aspartate 4-semialdehyde. L-Aspartate 4-semialdehyde + Orthophosphate + NADP+ <=> 4-Phospho-L-aspartate + NADPH + H+ (R02291, EC 1.2.1.11). Catalysed by aspartate-semialdehyde dehydrogenase: Hlac_1745.
(3) L-Aspartate 4-semialdehyde <=> L-2,4-Diaminobutanoate. L-Glutamate + L-Aspartate 4-semialdehyde <=> 2-Oxoglutarate + L-2,4-Diaminobutanoate (R06977, EC 2.6.1.76). Catalysed by diaminobutyrate-2-oxoglutarate transaminase: Hlac_1048.
(4) L-2,4-Diaminobutanoate <=> N(gamma)-Acetyldiaminobutyrate. Reaction R06978. No gene is listed for this step.
(5) N(gamma)-Acetyldiaminobutyrate <=> Ectoine. Reaction R06979. No gene is listed for this step.

Pentose phosphate pathway, oxidative phase, glucose-6P => ribulose-5P (module M00006, partly present)
(1) beta-D-Glucose 6-phosphate <=> D-Glucono-1,5-lactone 6-phosphate. beta-D-Glucose 6-phosphate + NAD+ <=> D-Glucono-1,5-lactone 6-phosphate + NADH + H+ (R10907, EC 1.1.1.388). Catalysed by NAD+ dependent glucose-6-phosphate dehydrogenase: Hlac_0117, Hlac_2457.
(2) D-Glucono-1,5-lactone 6-phosphate <=> 6-Phospho-D-gluconate. Reaction R02035. No gene is listed for this step.
(3) 6-Phospho-D-gluconate <=> D-Ribulose 5-phosphate. 6-Phospho-D-gluconate + NADP+ <=> D-Ribulose 5-phosphate + CO2 + NADPH + H+ (R01528, EC 1.1.1.44). Catalysed by 6-phosphogluconate dehydrogenase: Hlac_1605. Alternatively: 6-Phospho-D-gluconate + NAD+ <=> D-Ribulose 5-phosphate + CO2 + NADH + H+ (R10221, EC 1.1.1.343). Catalysed by 6-phosphogluconate dehydrogenase: Hlac_1605.

Further reactions
  Acetyl-CoA <=> Malonyl-CoA. ATP + Acetyl-CoA + HCO3- <=> ADP + Orthophosphate + Malonyl-CoA (R00742, EC 6.4.1.2). Catalysed by acetyl-CoA/propionyl-CoA/long-chain acyl-CoA carboxylase, biotin carboxylase, biotin carboxyl carrier protein: Hlac_2540; acetyl-CoA/propionyl-CoA carboxylase carboxyl transferase subunit: Hlac_2536; acetyl-CoA/propionyl-CoA carboxylase, PccX subunit: Hlac_2537.
  Propanoyl-CoA <=> (S)-Methylmalonyl-CoA. ATP + Propanoyl-CoA + HCO3- <=> ADP + Orthophosphate + (S)-Methylmalonyl-CoA (R01859, EC 6.4.1.3). Catalysed by acetyl-CoA/propionyl-CoA/long-chain acyl-CoA carboxylase, biotin carboxylase, biotin carboxyl carrier protein: Hlac_2540; acetyl-CoA/propionyl-CoA carboxylase carboxyl transferase subunit: Hlac_2536; acetyl-CoA/propionyl-CoA carboxylase, PccX subunit: Hlac_2537.
  (S)-Methylmalonyl-CoA <=> (R)-Methylmalonyl-CoA. (R)-Methylmalonyl-CoA <=> (S)-Methylmalonyl-CoA (R02765, EC 5.1.99.1). Catalysed by methylmalonyl-CoA/ethylmalonyl-CoA epimerase: Hlac_1013.
  (R)-Methylmalonyl-CoA <=> Succinyl-CoA (R00833, EC 5.4.99.2). Catalysed by methylmalonyl-CoA mutase, N-terminal domain: Hlac_1016, Hlac_1182; methylmalonyl-CoA mutase, C-terminal domain: Hlac_0510.
  Catechol <=> 2-Hydroxymuconate semialdehyde. Catechol + Oxygen <=> 2-Hydroxymuconate semialdehyde (R00816, EC 1.13.11.2). Catalysed by catechol 2,3-dioxygenase: Hlac_0509.
  4-Methylcatechol <=> 2-Hydroxy-5-methyl-cis,cis-muconic semialdehyde. 4-Methylcatechol + Oxygen <=> 2-Hydroxy-5-methyl-cis,cis-muconic semialdehyde (R05295, EC 1.13.11.2). Catalysed by catechol 2,3-dioxygenase: Hlac_0509.
  (2S)-Ethylmalonyl-CoA <=> (2R)-Ethylmalonyl-CoA (R09979, EC 5.1.99.1). Catalysed by methylmalonyl-CoA/ethylmalonyl-CoA epimerase: Hlac_1013.
  Oxaloacetate + Acetyl-CoA <=> Citrate. Citrate + CoA <=> Acetyl-CoA + H2O + Oxaloacetate (R00351, EC 2.3.3.1, 2.3.3.5). Catalysed by citrate synthase: Hlac_0723.
  Isocitrate <=> Oxalosuccinate. Isocitrate + NADP+ <=> Oxalosuccinate + NADPH + H+ (R01899, EC 1.1.1.42). Catalysed by isocitrate dehydrogenase: Hlac_2330.
  Oxalosuccinate <=> 2-Oxoglutarate. Oxalosuccinate <=> 2-Oxoglutarate + CO2 (R00268, EC 1.1.1.42). Catalysed by isocitrate dehydrogenase: Hlac_2330.
  2-Oxoglutarate <=> L-Glutamate. L-Glutamate + NADP+ + H2O <=> 2-Oxoglutarate + Ammonia + NADPH + H+ (R00248, EC 1.4.1.3). Catalysed by glutamate dehydrogenase (NAD(P)+): Hlac_0802, Hlac_1201.
  D-Glyceraldehyde 3-phosphate <=> Glycerone phosphate (R01015, EC 5.3.1.1). Catalysed by triosephosphate isomerase (TIM): Hlac_0683.
  D-Glyceraldehyde 3-phosphate + Glycerone phosphate <=> D-Fructose 1,6-bisphosphate. D-Fructose 1,6-bisphosphate <=> Glycerone phosphate + D-Glyceraldehyde 3-phosphate (R01068, EC 4.1.2.13). Catalysed by fructose-bisphosphate aldolase, class I: Hlac_2459; fructose-bisphosphate aldolase / 2-amino-3,7-dideoxy-D-threo-hept-6-ulosonate synthase: Hlac_1274.
  D-Fructose 1,6-bisphosphate <=> D-Fructose 6-phosphate. D-Fructose 1,6-bisphosphate + H2O <=> D-Fructose 6-phosphate + Orthophosphate (R00762, EC 3.1.3.11). Catalysed by fructose-1,6-bisphosphatase I: Hlac_2458.
  D-Erythrose 4-phosphate + Glycerone phosphate <=> Sedoheptulose 1,7-bisphosphate. Sedoheptulose 1,7-bisphosphate <=> Glycerone phosphate + D-Erythrose 4-phosphate (R01829, EC 4.1.2.13). Catalysed by fructose-bisphosphate aldolase, class I: Hlac_2459.
  D-Ribose 5-phosphate <=> D-Ribulose 5-phosphate (R01056, EC 5.3.1.6). Catalysed by ribose 5-phosphate isomerase A: Hlac_2632.
  5-Oxopentanoate <=> Glutarate. 5-Oxopentanoate + NAD+ + H2O <=> Glutarate + NADH + H+ (R02401, EC 1.2.1.20). Catalysed by succinate-semialdehyde dehydrogenase / glutarate-semialdehyde dehydrogenase: Hlac_1582.
  (S)-2-Hydroxyglutarate <=> 2-Oxoglutarate. (S)-2-Hydroxyglutarate + Quinone <=> 2-Oxoglutarate + Hydroquinone (R12217, EC 1.1.5.13). Catalysed by (S)-2-hydroxyglutarate dehydrogenase: Hlac_2590.
  Glutaryl-CoA <=> Crotonoyl-CoA. Glutaryl-CoA + Electron-transferring flavoprotein <=> Crotonoyl-CoA + Reduced electron-transferring flavoprotein + CO2 (R02488, EC 1.3.8.6). Catalysed by glutaryl-CoA dehydrogenase: Hlac_2578.
  D-Fructose 6-phosphate <=> alpha-D-Glucose 6-phosphate. alpha-D-Glucose 6-phosphate <=> D-Fructose 6-phosphate (R13199, EC 5.3.1.9). Catalysed by glucose-6-phosphate isomerase: Hlac_2287.
  alpha-D-Glucose 6-phosphate <=> beta-D-Glucose 6-phosphate (R02739, EC 5.3.1.9). Catalysed by glucose-6-phosphate isomerase: Hlac_2287.
  (3S)-3-Hydroxyadipyl-CoA <=> 3-Oxoadipyl-CoA. (3S)-3-Hydroxyadipyl-CoA + NAD+ <=> 3-Oxoadipyl-CoA + NADH + H+ (R06941, EC 1.1.1.157). Catalysed by 3-hydroxybutyryl-CoA dehydrogenase: Hlac_2460.
  3-Oxoadipyl-CoA <=> Succinyl-CoA. Succinyl-CoA + Acetyl-CoA <=> CoA + 3-Oxoadipyl-CoA (R00829, EC 2.3.1.16). Catalysed by acetyl-CoA acyltransferase: Hlac_1850.
  5-Formyl-5,6,7,8-tetrahydromethanopterin <=> 5,10-Methenyltetrahydromethanopterin. 5,10-Methenyltetrahydromethanopterin + H2O <=> 5-Formyl-5,6,7,8-tetrahydromethanopterin + H+ (R03464, EC 3.5.4.27). Catalysed by methenyltetrahydromethanopterin cyclohydrolase: Hlac_1693.
  5,10-Methylenetetrahydromethanopterin <=> 5-Methyl-5,6,7,8-tetrahydromethanopterin. 5,10-Methylenetetrahydromethanopterin + Reduced coenzyme F420 <=> 5-Methyl-5,6,7,8-tetrahydromethanopterin + Coenzyme F420 (R04464, EC 1.5.98.2). Catalysed by 5,10-methylenetetrahydromethanopterin reductase: Hlac_1680.
  Coenzyme M 7-mercaptoheptanoylthreonine-phosphate heterodisulfide <=> Coenzyme B + Coenzyme M. Coenzyme B + Coenzyme M + 2 Reduced ferredoxin + 2 CO2 + 2 H+ <=> Coenzyme M 7-mercaptoheptanoylthreonine-phosphate heterodisulfide + 2 Oxidized ferredoxin + 2 Formate (R11944, EC 1.8.98.6). Catalysed by formate dehydrogenase (coenzyme F420) alpha subunit: Hlac_1238.
  Acetate <=> Acetyl-CoA. ATP + Acetate + CoA <=> AMP + Diphosphate + Acetyl-CoA (R00235, EC 6.2.1.1). Catalysed by acetyl-CoA synthetase: Hlac_0990, Hlac_1304, Hlac_1306.
  Formate + Tetrahydrofolate <=> 10-Formyltetrahydrofolate. Tetrahydrofolate + Formate + ATP <=> ADP + Orthophosphate + 10-Formyltetrahydrofolate (R00943, EC 6.3.4.3). Catalysed by formate--tetrahydrofolate ligase: Hlac_1237.
  10-Formyltetrahydrofolate <=> 5,10-Methenyltetrahydrofolate. 5,10-Methenyltetrahydrofolate + H2O <=> 10-Formyltetrahydrofolate + H+ (R01655, EC 3.5.4.9). Catalysed by methylenetetrahydrofolate dehydrogenase (NADP+) / methenyltetrahydrofolate cyclohydrolase: Hlac_1624.
  5,10-Methenyltetrahydrofolate <=> 5,10-Methylenetetrahydrofolate. 5,10-Methylenetetrahydrofolate + NADP+ <=> 5,10-Methenyltetrahydrofolate + NADPH (R01220, EC 1.5.1.5). Catalysed by methylenetetrahydrofolate dehydrogenase (NADP+) / methenyltetrahydrofolate cyclohydrolase: Hlac_1624.
  Maleamate <=> Maleic acid. Maleic acid + Ammonia <=> Maleamate + H2O (R03540, EC 3.5.1.107). Catalysed by maleamate amidohydrolase: Hlac_1098.
  (2R)-3-Sulfolactate <=> 3-Sulfopyruvate. (2R)-3-Sulfolactate + NAD+ <=> 3-Sulfopyruvate + NADH + H+ (R07136, EC 1.1.1.37). Catalysed by malate dehydrogenase: Hlac_2649.
  Oxaloacetate <=> Phosphoenolpyruvate. ATP + Oxaloacetate <=> ADP + Phosphoenolpyruvate + CO2 (R00341, EC 4.1.1.49). Catalysed by phosphoenolpyruvate carboxykinase (ATP): Hlac_2236.
  (S)-Malate <=> Pyruvate + CO2. (S)-Malate + NADP+ <=> Pyruvate + CO2 + NADPH + H+ (R00216, EC 1.1.1.40). Catalysed by malate dehydrogenase (oxaloacetate-decarboxylating)(NADP+): Hlac_1525.
  3'-Phosphoadenylyl sulfate <=> Sulfite. Thioredoxin + 3'-Phosphoadenylyl sulfate <=> Thioredoxin disulfide + Sulfite + Adenosine 3',5'-bisphosphate (R02021, EC 1.8.4.8). Catalysed by phosphoadenosine phosphosulfate reductase: Hlac_1106.
  2-Oxo-2,3-dihydrofuran-5-acetate <=> 3-Oxoadipate. 2-Oxo-2,3-dihydrofuran-5-acetate + H2O <=> 3-Oxoadipate (R02991, EC 3.1.1.24). Catalysed by 3-oxoadipate enol-lactonase: Hlac_0720, Hlac_2379.
  Ectoine <=> N(alpha)-Acetyl-L-2,4-diaminobutyrate. Ectoine + H2O <=> N(alpha)-Acetyl-L-2,4-diaminobutyrate (R09800, EC 3.5.4.44). Catalysed by ectoine hydrolase: Hlac_1051.
  Nitrate <=> Nitrite. Nitrate + Hydroquinone <=> Nitrite + Quinone + H2O (R09497, EC 1.7.5.1). Catalysed by nitrate reductase / nitrite oxidoreductase, alpha subunit: Hlac_1335; nitrate reductase / nitrite oxidoreductase, beta subunit: Hlac_1336.
